Cardiolipin Biosynthesis CL(8:0/15:0/18:0/i-20:0) (SMP0231726)

Organism: Homo sapiens
Category: Metabolite Pathway / Metabolic

Summary:
Cardiolipin (CL) is an important component of the inner mitochondrial membrane where it constitutes about 20% of the total lipid composition. It is essential for the optimal function of numerous enzymes that are involved in mitochondrial energy metabolism (Wikipedia). Cardiolipin biosynthesis occurs mainly in the mitochondria, but there also exists an alternative synthesis route for CDP-diacylglycerol that takes place in the endoplasmic reticulum. This second route may supplement this pathway. All membrane-localized enzymes are coloured dark green in the image. First, dihydroxyacetone phosphate (or glycerone phosphate) from glycolysis is used by the cytosolic enzyme glycerol-3-phosphate dehydrogenase [NAD(+)] to synthesize sn-glycerol 3-phosphate. Second, the mitochondrial outer membrane enzyme glycerol-3-phosphate acyltransferase esterifies an acyl-group to the sn-1 position of sn-glycerol 3-phosphate to form 1-acyl-sn-glycerol 3-phosphate (lysophosphatidic acid or LPA). Third, the enzyme 1-acyl-sn-glycerol-3-phosphate acyltransferase converts LPA into phosphatidic acid (PA or 1,2-diacyl-sn-glycerol 3-phosphate) by esterifying an acyl-group to the sn-2 position of the glycerol backbone. PA is then transferred to the inner mitochondrial membrane to continue cardiolipin synthesis. Fourth, magnesium-dependent phosphatidate cytidylyltransferase catalyzes the conversion of PA into CDP-diacylglycerol. Fifth, CDP-diacylglycerol--glycerol-3-phosphate 3-phosphatidyltransferase synthesizes phosphatidylglycerophosphate (PGP). Sixth, phosphatidylglycerophosphatase and protein-tyrosine phosphatase dephosphorylates PGP to form phosphatidylglycerol (PG). Last, cardiolipin synthase catalyzes the synthesis of cardiolipin by transferring a phosphatidyl group from a second CDP-diacylglycerol to PG. It requires a divalent metal cation cofactor.

Reactions among these elements:
1. Dihydroxyacetone phosphate + NADH => Glycerol 3-phosphate + NAD; catalysed by Glycerol-3-phosphate dehydrogenase [NAD(+)], cytoplasmic (GPD1)
2. Octanoyl-CoA + Glycerol 3-phosphate => Coenzyme A + LysoPA(8:0/0:0); catalysed by Glycerol-3-phosphate acyltransferase (GPAM)
3. LysoPA(8:0/0:0) + Pentadecanoyl-CoA => Coenzyme A + PA(8:0/15:0); catalysed by 1-Acyl-sn-glycerol-3-phosphate acyltransferase epsilon

Proteins:
Glycerol-3-phosphate dehydrogenase [NAD(+)], cytoplasmic (GPD1, P21695); 1-Acyl-sn-glycerol-3-phosphate acyltransferase epsilon (AGPAT5, Q9NUQ2); Phosphatidate cytidylyltransferase 2 (CDS2, O95674); CDP-diacylglycerol--glycerol-3-phosphate 3-phosphatidyltransferase, mitochondrial (PGS1, Q32NB8); Phosphatidylglycerophosphatase and protein-tyrosine phosphatase 1 (PTPMT1, Q8WUK0); Cardiolipin synthase (CRLS1, Q9UJA2); Glycerol-3-phosphate acyltransferase

Genes in the diagram:
GPAM

Metabolites:
Coenzyme A; Cytidine monophosphate; Cytidine triphosphate; Dihydroxyacetone phosphate; Glycerol 3-phosphate; Hydrogen Ion; LysoPA(8:0/0:0); NAD; NADH; Octanoyl-CoA; PA(8:0/15:0); Pentadecanoyl-CoA; PG(16:0/16:0); Phosphate; Pyrophosphate; Water

References:
PMID 16678169, PMID 21173190, PMID 22409430, PMID 18238778, PMID 16460752, PMID 24549054, PMID 7772607, PMID 14702039, PMID 17974005